Transport, Outer Membrane Porin in an organism or community that the file does not name (part 2 of 2)
Subsystem of iECIAI39_1322 (pascalaldo/bigg_models_data), a genome-scale metabolic model of an organism or community that the file does not name. It holds 271 reactions and 7 genes.

135. D-glycerate transport via diffusion (extracellular to periplasm) (GLYCAtex)
   (R)-Glycerate [extracellular space] <-> (R)-Glycerate [periplasm]
   Genes: ECIAI39_0410 or ECIAI39_2218 or ECIAI39_1697 or ECIAI39_2352

136. glycolate transport via diffusion (extracellular to periplasm) (GLYCLTtex)
   Glycolate [extracellular space] <-> Glycolate [periplasm]
   Genes: ECIAI39_0410 or ECIAI39_2218 or ECIAI39_1697 or ECIAI39_2352

137. glycerol transport via diffusion (extracellular to periplasm) (GLYCtex)
   Glycerol [extracellular space] <-> Glycerol [periplasm]
   Genes: ECIAI39_0410 or ECIAI39_2218 or ECIAI39_1697 or ECIAI39_2352

138. Glycine transport via diffusion (extracellular to periplasm) (GLYtex)
   Glycine [extracellular space] <-> Glycine [periplasm]
   Genes: ECIAI39_0410 or ECIAI39_2218 or ECIAI39_1697 or ECIAI39_2352

139. GMP transport via diffusion (extracellular to periplasm) (GMPtex)
   GMP [extracellular space] <-> GMP [periplasm]
   Genes: ECIAI39_1697 or ECIAI39_2352 or ECIAI39_0410 or ECIAI39_2218

140. guanosine transport via diffusion (extracellular to periplasm) (GSNtex)
   Guanosine [extracellular space] <-> Guanosine [periplasm]
   Genes: ECIAI39_0410 or ECIAI39_2218 or ECIAI39_1697 or ECIAI39_2352

141. glutathione (ox) transport via diffusion (extracellular to periplasm) (GTHOXtex)
   Oxidized glutathione [extracellular space] <-> Oxidized glutathione [periplasm]
   Genes: ECIAI39_0410 or ECIAI39_2218 or ECIAI39_1697 or ECIAI39_2352

142. glutathione transport via diffusion (extracellular to periplasm) (GTHRDtex)
   Reduced glutathione [extracellular space] <-> Reduced glutathione [periplasm]
   Genes: ECIAI39_0410 or ECIAI39_2218 or ECIAI39_1697 or ECIAI39_2352

143. GTP transport via diffusion (extracellular to periplasm) (GTPtex)
   GTP [extracellular space] <-> GTP [periplasm]
   Genes: ECIAI39_0410 or ECIAI39_2218 or ECIAI39_1697 or ECIAI39_2352

144. hydrogen peroxide transport via diffusion (external) (H2O2tex)
   Hydrogen peroxide [extracellular space] <-> Hydrogen peroxide [periplasm]
   Genes: ECIAI39_0410 or ECIAI39_2218 or ECIAI39_1697 or ECIAI39_2352

145. H2O transport via diffusion (extracellular to periplasm) (H2Otex)
   H2O [extracellular space] <-> H2O [periplasm]
   Genes: ECIAI39_2190 or ECIAI39_3125 or ECIAI39_2352 or ECIAI39_0410 or ECIAI39_1671 or ECIAI39_1697 or ECIAI39_2218 (can also be spontaneous)

146. h2s transport via diffusion (extracellular to periplasm) (H2Stex)
   Hydrogen sulfide [extracellular space] <-> Hydrogen sulfide [periplasm]
   Genes: ECIAI39_0410 or ECIAI39_2218 or ECIAI39_1697 or ECIAI39_2352

147. hydrogen transport via diffusion (extracellular to periplasm) (H2tex)
   H2 [extracellular space] <-> H2 [periplasm]
   Genes: ECIAI39_0410 or ECIAI39_2218 or ECIAI39_1697 or ECIAI39_2352

148. 3-hydroxycinnamic acid transport via diffusion (extracellular to periplasm) (HCINNMtex)
   3-hydroxycinnamic acid [extracellular space] <-> 3-hydroxycinnamic acid [periplasm]
   Genes: ECIAI39_0410 or ECIAI39_2218 or ECIAI39_1697 or ECIAI39_2352

149. mercury (Hg+2) transport via diffusion (extracellular to periplasm) (HG2tex)
   Hg2+ [extracellular space] <-> Hg2+ [periplasm]
   Genes: ECIAI39_0410 or ECIAI39_2218 or ECIAI39_1697 or ECIAI39_2352

150. L-histidine transport via diffusion (extracellular to periplasm) (HIStex)
   L-Histidine [extracellular space] <-> L-Histidine [periplasm]
   Genes: ECIAI39_0410 or ECIAI39_2218 or ECIAI39_1697 or ECIAI39_2352

151. L-homoserine transport via diffusion (extracellular to periplasm) (HOMtex)
   L-Homoserine [extracellular space] <-> L-Homoserine [periplasm]
   Genes: ECIAI39_0410 or ECIAI39_2218 or ECIAI39_1697 or ECIAI39_2352

152. 3-(3-hydroxyphenyl)propionate transport via diffusion (extracellular to periplasm) (HPPPNtex)
   3-(3-hydroxy-phenyl)propionate [extracellular space] <-> 3-(3-hydroxy-phenyl)propionate [periplasm]
   Genes: ECIAI39_2218 or ECIAI39_1697 or ECIAI39_2352 or ECIAI39_0410

153. Hexanoate transport via diffusion (extracellular to periplasm) (HXAtex)
   Hexanoate (n-C6:0) [extracellular space] <-> Hexanoate (n-C6:0) [periplasm]
   Genes: ECIAI39_2352 or ECIAI39_0410 or ECIAI39_2218 or ECIAI39_1697

154. Hypoxanthine transport via diffusion (extracellular to periplasm) (HYXNtex)
   Hypoxanthine [extracellular space] <-> Hypoxanthine [periplasm]
   Genes: ECIAI39_0410 or ECIAI39_2218 or ECIAI39_1697 or ECIAI39_2352

155. proton transport via diffusion (extracellular to periplasm) (Htex)
   H+ [extracellular space] <-> H+ [periplasm]
   Genes: ECIAI39_2218 or ECIAI39_1697 or ECIAI39_2352 or ECIAI39_0410

156. L-idonate transport via diffusion (extracellular to periplasm) (IDONtex)
   L-Idonate [extracellular space] <-> L-Idonate [periplasm]
   Genes: ECIAI39_0410 or ECIAI39_2218 or ECIAI39_1697 or ECIAI39_2352

157. L-isoleucine transport via diffusion (extracellular to periplasm) (ILEtex)
   L-Isoleucine [extracellular space] <-> L-Isoleucine [periplasm]
   Genes: ECIAI39_0410 or ECIAI39_2218 or ECIAI39_1697 or ECIAI39_2352

158. IMP transport via diffusion (extracellular to periplasm) (IMPtex)
   IMP [extracellular space] <-> IMP [periplasm]
   Genes: ECIAI39_0410 or ECIAI39_2218 or ECIAI39_1697 or ECIAI39_2352

159. Indole transport via diffusion (extracellular to periplasm) (INDOLEtex)
   Indole [extracellular space] <-> Indole [periplasm]
   Genes: ECIAI39_0410 or ECIAI39_2218 or ECIAI39_1697 or ECIAI39_2352

160. inositol transport via diffusion (extracellular to periplasm) (INSTtex)
   myo-Inositol [extracellular space] <-> myo-Inositol [periplasm]
   Genes: ECIAI39_0410 or ECIAI39_2218 or ECIAI39_1697 or ECIAI39_2352

161. isethionate transport via diffusion (extracellular to periplasm) (ISETACtex)
   Isethionic acid [extracellular space] <-> Isethionic acid [periplasm]
   Genes: ECIAI39_0410 or ECIAI39_2218 or ECIAI39_1697 or ECIAI39_2352

162. potassium transport via diffusion (extracellular to periplasm) (Ktex)
   potassium [extracellular space] <-> potassium [periplasm]
   Genes: ECIAI39_0410 or ECIAI39_2218 or ECIAI39_1697 or ECIAI39_2352

163. L-lactate transport via diffusion (extracellular to periplasm) (L-LACtex)
   L-Lactate [extracellular space] <-> L-Lactate [periplasm]
   Genes: ECIAI39_2218 or ECIAI39_1697 or ECIAI39_2352 or ECIAI39_0410

164. L-alanyl-D-glutamate transport via diffusion (extracellular to periplasm) (LALADGLUtex)
   L-alanine-D-glutamate [extracellular space] <-> L-alanine-D-glutamate [periplasm]
   Genes: ECIAI39_2352 or ECIAI39_1697 or ECIAI39_0410 or ECIAI39_2218

165. L-alanyl-L-glutamate transport via diffusion (extracellular to periplasm) (LALALGLUtex)
   L-alanine-L-glutamate [extracellular space] <-> L-alanine-L-glutamate [periplasm]
   Genes: ECIAI39_2352 or ECIAI39_1697 or ECIAI39_0410 or ECIAI39_2218

166. Lactose transport via diffusion (extracellular to periplasm) (LCTStex)
   Lactose [extracellular space] <-> Lactose [periplasm]
   Genes: ECIAI39_0410 or ECIAI39_2218 or ECIAI39_1697 or ECIAI39_2352

167. L-leucine transport via diffusion (extracellular to periplasm) (LEUtex)
   L-Leucine [extracellular space] <-> L-Leucine [periplasm]
   Genes: ECIAI39_0410 or ECIAI39_2218 or ECIAI39_1697 or ECIAI39_2352

168. lipoate transport via diffusion (extracellular to periplasm) (LIPOtex)
   Lipoate [extracellular space] <-> Lipoate [periplasm]
   Genes: ECIAI39_1697 or ECIAI39_2352 or ECIAI39_2218 or ECIAI39_0410

169. L-lysine transport via diffusion (extracellular to periplasm) (LYStex)
   L-Lysine [extracellular space] <-> L-Lysine [periplasm]
   Genes: ECIAI39_0410 or ECIAI39_2218 or ECIAI39_1697 or ECIAI39_2352

170. L-Lyxose transport via diffusion (extracellular to periplasm) (LYXtex)
   L-Lyxose [extracellular space] <-> L-Lyxose [periplasm]
   Genes: ECIAI39_0410 or ECIAI39_2218 or ECIAI39_1697 or ECIAI39_2352

171. D-Malate transport via diffusion (extracellular to periplasm) (MALDtex)
   D-Malate [extracellular space] <-> D-Malate [periplasm]
   Genes: ECIAI39_2352 or ECIAI39_1697 or ECIAI39_0410 or ECIAI39_2218

172. Malate transport via diffusion (extracellular to periplasm) (MALtex)
   L-Malate [extracellular space] <-> L-Malate [periplasm]
   Genes: ECIAI39_0410 or ECIAI39_2218 or ECIAI39_1697 or ECIAI39_2352

173. Mannose 6-phosphate transport via diffusion (extracellular to periplasm) (MAN6Ptex)
   D-Mannose 6-phosphate [extracellular space] <-> D-Mannose 6-phosphate [periplasm]
   Genes: ECIAI39_0410 or ECIAI39_2218 or ECIAI39_1697 or ECIAI39_2352

174. 2-O-alpha-mannosyl-D-glycerate transport via diffusion (extracellular to periplasm) (MANGLYCtex)
   2(alpha-D-Mannosyl)-D-glycerate [extracellular space] <-> 2(alpha-D-Mannosyl)-D-glycerate [periplasm]
   Genes: ECIAI39_0410 or ECIAI39_2218 or ECIAI39_1697 or ECIAI39_2352

175. D-mannose transport via diffusion (extracellular to periplasm) (MANtex)
   D-Mannose [extracellular space] <-> D-Mannose [periplasm]
   Genes: ECIAI39_0410 or ECIAI39_2218 or ECIAI39_1697 or ECIAI39_2352

176. melibiose transport via diffusion (extracellular to periplasm) (MELIBtex)
   Melibiose [extracellular space] <-> Melibiose [periplasm]
   Genes: ECIAI39_0410 or ECIAI39_2218 or ECIAI39_1697 or ECIAI39_2352

177. Methanol transport via diffusion (extracellular to periplasm) (MEOHtex)
   Methanol [extracellular space] <-> Methanol [periplasm]
   Genes: ECIAI39_1697 or ECIAI39_2218 or ECIAI39_2352 or ECIAI39_0410

178. D-methionine transport via diffusion (extracellular to periplasm) (METDtex)
   D-Methionine [extracellular space] <-> D-Methionine [periplasm]
   Genes: ECIAI39_0410 or ECIAI39_2218 or ECIAI39_1697 or ECIAI39_2352

179. L-methionine S-oxide diffusion (extracellular) (METSOX1tex)
   L-Methionine Sulfoxide [extracellular space] <-> L-Methionine Sulfoxide [periplasm]
   Genes: ECIAI39_0410 or ECIAI39_2218 or ECIAI39_1697 or ECIAI39_2352

180. L-methionine R-oxide diffusion (extracellular) (METSOX2tex)
   L-methionine-R-sulfoxide [extracellular space] <-> L-methionine-R-sulfoxide [periplasm]
   Genes: ECIAI39_0410 or ECIAI39_2218 or ECIAI39_1697 or ECIAI39_2352

181. L-methionine transport via diffusion (extracellular to periplasm) (METtex)
   L-Methionine [extracellular space] <-> L-Methionine [periplasm]
   Genes: ECIAI39_0410 or ECIAI39_2218 or ECIAI39_1697 or ECIAI39_2352

182. magnesium (Mg+2) transport via diffusion (extracellular to periplasm) (MG2tex)
   magnesium [extracellular space] <-> magnesium [periplasm]
   Genes: ECIAI39_0410 or ECIAI39_2218 or ECIAI39_1697 or ECIAI39_2352

183. Minocycline transport via diffusion (extracellular to periplasm) (MINCYCtex)
   minocycline [extracellular space] <-> minocycline [periplasm]
   Genes: ECIAI39_1697 or ECIAI39_2352 or ECIAI39_2218 or ECIAI39_0410

184. S-methyl-L-methionine transport via diffusion (extracellular to periplasm) (MMETtex)
   S-Methyl-L-methionine [extracellular space] <-> S-Methyl-L-methionine [periplasm]
   Genes: ECIAI39_0410 or ECIAI39_2218 or ECIAI39_1697 or ECIAI39_2352

185. mannitol transport via diffusion (extracellular to periplasm) (MNLtex)
   D-Mannitol [extracellular space] <-> D-Mannitol [periplasm]
   Genes: ECIAI39_0410 or ECIAI39_2218 or ECIAI39_1697 or ECIAI39_2352

186. Manganese (Mn+2) transport via diffusion (extracellular to periplasm) (MNtex)
   Mn2+ [extracellular space] <-> Mn2+ [periplasm]
   Genes: ECIAI39_0410 or ECIAI39_2218 or ECIAI39_1697 or ECIAI39_2352

187. molybdate transport via diffusion (extracellular to periplasm) (MOBDtex)
   Molybdate [extracellular space] <-> Molybdate [periplasm]
   Genes: ECIAI39_0410 or ECIAI39_2218 or ECIAI39_1697 or ECIAI39_2352

188. methanesulfonate transport via diffusion (extracellular to periplasm) (MSO3tex)
   methanesulfonate [extracellular space] <-> methanesulfonate [periplasm]
   Genes: ECIAI39_0410 or ECIAI39_2218 or ECIAI39_1697 or ECIAI39_2352

189. nitrious oxide transport via diffusion (extracellular to periplasm) (N2Otex)
   Nitrous oxide [extracellular space] <-> Nitrous oxide [periplasm]
   Genes: ECIAI39_0410 or ECIAI39_2218 or ECIAI39_1697 or ECIAI39_2352

190. Nicotinic acid transport via diffusion (extracellular to periplasm) (NACtex)
   Nicotinate [extracellular space] <-> Nicotinate [periplasm]
   Genes: ECIAI39_0410 or ECIAI39_2218 or ECIAI39_1697 or ECIAI39_2352

191. sodium transport via diffusion (extracellular to periplasm) (NAtex)
   Sodium [extracellular space] <-> Sodium [periplasm]
   Genes: ECIAI39_0410 or ECIAI39_2218 or ECIAI39_1697 or ECIAI39_2352

192. ammonia transport via diffusion (extracellular to periplasm) (NH4tex)
   Ammonium [extracellular space] <-> Ammonium [periplasm]
   Genes: ECIAI39_0410 or ECIAI39_2218 or ECIAI39_1697 or ECIAI39_2352

193. nickel transport via diffusion (extracellular to periplasm) (NI2tex)
   nickel [extracellular space] <-> nickel [periplasm]
   Genes: ECIAI39_0410 or ECIAI39_2218 or ECIAI39_1697 or ECIAI39_2352

194. NMN transport via diffusion (extracellular to periplasm) (NMNtex)
   NMN [extracellular space] <-> NMN [periplasm]
   Genes: ECIAI39_0410 or ECIAI39_2218 or ECIAI39_1697 or ECIAI39_2352

195. nitrite transport via diffusion (extracellular to periplasm) (NO2tex)
   Nitrite [extracellular space] <-> Nitrite [periplasm]
   Genes: ECIAI39_0410 or ECIAI39_2218 or ECIAI39_1697 or ECIAI39_2352

196. nitrate transport via diffusion (extracellular to periplasm) (NO3tex)
   Nitrate [extracellular space] <-> Nitrate [periplasm]
   Genes: ECIAI39_1697 or ECIAI39_0410 or ECIAI39_2218 or ECIAI39_2352

197. nitric oxide transport via diffusion (extracellular to periplasm) (NOtex)
   Nitric oxide [extracellular space] <-> Nitric oxide [periplasm]
   Genes: ECIAI39_0410 or ECIAI39_2218 or ECIAI39_1697 or ECIAI39_2352

198. superoxide anion transport via diffusion (extracellular to periplasm) (O2Stex)
   Superoxide anion [extracellular space] <-> Superoxide anion [periplasm]
   Genes: ECIAI39_1697 or ECIAI39_2352 or ECIAI39_0410 or ECIAI39_2218

199. oxygen transport via diffusion (extracellular to periplasm) (O2tex)
   O2 [extracellular space] <-> O2 [periplasm]
   Genes: ECIAI39_0410 or ECIAI39_2218 or ECIAI39_1697 or ECIAI39_2352

200. Octanoate transport via diffusion (extracellular to periplasm) (OCTAtex)
   octanoate (n-C8:0) [extracellular space] <-> octanoate (n-C8:0) [periplasm]
   Genes: ECIAI39_0410 or ECIAI39_2218 or ECIAI39_1697 or ECIAI39_2352

201. ornithine transport via diffusion (extracellular to periplasm) (ORNtex)
   Ornithine [extracellular space] <-> Ornithine [periplasm]
   Genes: ECIAI39_0410 or ECIAI39_2218 or ECIAI39_1697 or ECIAI39_2352

202. Orotate transport via diffusion (extracellular to periplasm) (OROTtex)
   Orotate [extracellular space] <-> Orotate [periplasm]
   Genes: ECIAI39_2352 or ECIAI39_1697 or ECIAI39_2218 or ECIAI39_0410

203. phenethylacetaldehyde transport via diffusion (extracellular to periplasm) (PACALDtex)
   Phenylacetaldehyde [extracellular space] <-> Phenylacetaldehyde [periplasm]
   Genes: ECIAI39_0410 or ECIAI39_2218 or ECIAI39_1697 or ECIAI39_2352

204. phenethylamine transport via diffusion (extracellular to periplasm) (PEAMNtex)
   Phenethylamine [extracellular space] <-> Phenethylamine [periplasm]
   Genes: ECIAI39_0410 or ECIAI39_2218 or ECIAI39_1697 or ECIAI39_2352

205. L-phenylalanine transport via diffusion (extracellular to periplasm) (PHEtex)
   L-Phenylalanine [extracellular space] <-> L-Phenylalanine [periplasm]
   Genes: ECIAI39_0410 or ECIAI39_2218 or ECIAI39_1697 or ECIAI39_2352

206. phosphate transport via diffusion (extracellular to periplasm) (PItex)
   Phosphate [extracellular space] <-> Phosphate [periplasm]
   Genes: ECIAI39_0410 or ECIAI39_2218 or ECIAI39_1697 or ECIAI39_2352

207. Pantothenate transport via diffusion (extracellular to periplasm) (PNTOtex)
   (R)-Pantothenate [extracellular space] <-> (R)-Pantothenate [periplasm]
   Genes: ECIAI39_0410 or ECIAI39_2218 or ECIAI39_1697 or ECIAI39_2352

208. propanal transport via diffusion (extracellular to periplasm) (PPALtex)
   Propanal [extracellular space] <-> Propanal [periplasm]
   Genes: ECIAI39_0410 or ECIAI39_2218 or ECIAI39_1697 or ECIAI39_2352

209. propionate transport via diffusion (PPAtex)
   Propionate (n-C3:0) [extracellular space] <-> Propionate (n-C3:0) [periplasm]
   Genes: ECIAI39_1697 or ECIAI39_2218 or ECIAI39_2352 or ECIAI39_0410

210. 3-phenylpropionate transport via diffusion (extracellular to periplasm) (PPPNtex)
   Phenylpropanoate [extracellular space] <-> Phenylpropanoate [periplasm]
   Genes: ECIAI39_0410 or ECIAI39_2218 or ECIAI39_1697 or ECIAI39_2352

211. Phosphonate transport via diffusion (extracellular to periplasm) (PPTtex)
   Phosphonate [extracellular space] <-> Phosphonate [periplasm]
   Genes: ECIAI39_0410 or ECIAI39_2218 or ECIAI39_1697 or ECIAI39_2352

212. L-Prolinylglycine transport via diffusion (extracellular to periplasm) (PROGLYtex)
   L-Prolinylglycine [extracellular space] <-> L-Prolinylglycine [periplasm]
   Genes: ECIAI39_0410 or ECIAI39_2218 or ECIAI39_1697 or ECIAI39_2352

213. L-proline transport via diffusion (extracellular to periplasm) (PROtex)
   L-Proline [extracellular space] <-> L-Proline [periplasm]
   Genes: ECIAI39_1697 or ECIAI39_2352 or ECIAI39_0410 or ECIAI39_2218

214. psicoselysine transporter via diffusion (extracellular) (PSCLYStex)
   psicoselysine [extracellular space] <-> psicoselysine [periplasm]
   Genes: ECIAI39_2352 or ECIAI39_1697 or ECIAI39_0410 or ECIAI39_2218

215. phospho-L-serine transport via diffusion (extracellular to periplasm) (PSERtex)
   O-Phospho-L-serine [extracellular space] <-> O-Phospho-L-serine [periplasm]
   Genes: ECIAI39_0410 or ECIAI39_2218 or ECIAI39_1697 or ECIAI39_2352

216. putrescine transport via diffusion (extracellular to periplasm) (PTRCtex)
   Putrescine [extracellular space] <-> Putrescine [periplasm]
   Genes: ECIAI39_0410 or ECIAI39_2218 or ECIAI39_1697 or ECIAI39_2352

217. pyridoxamine transport via diffusion (extracellular) (PYDAMtex)
   Pyridoxamine [extracellular space] <-> Pyridoxamine [periplasm]
   Genes: ECIAI39_2352 or ECIAI39_2218 or ECIAI39_1697 or ECIAI39_0410

218. pyridoxine transport via diffusion (extracellular) (PYDXNtex)
   Pyridoxine [extracellular space] <-> Pyridoxine [periplasm]
   Genes: ECIAI39_2352 or ECIAI39_2218 or ECIAI39_1697 or ECIAI39_0410

219. pyridoxal transport via diffusion (extracellular) (PYDXtex)
   Pyridoxal [extracellular space] <-> Pyridoxal [periplasm]
   Genes: ECIAI39_2352 or ECIAI39_2218 or ECIAI39_1697 or ECIAI39_0410

220. pyruvate transport via diffusion (extracellular to periplasm) (PYRtex)
   Pyruvate [extracellular space] <-> Pyruvate [periplasm]
   Genes: ECIAI39_0410 or ECIAI39_2218 or ECIAI39_1697 or ECIAI39_2352

221. Quinate transport via diffusion (extracellular to periplasm) (QUIN2tex)
   Quinate [extracellular space] <-> Quinate [periplasm]
   Genes: ECIAI39_2352 or ECIAI39_1697 or ECIAI39_0410 or ECIAI39_2218

222. Ribose 5-phosphate transport via diffusion (extracellular to periplasm) (R5Ptex)
   alpha-D-Ribose 5-phosphate [extracellular space] <-> alpha-D-Ribose 5-phosphate [periplasm]
   Genes: ECIAI39_0410 or ECIAI39_2218 or ECIAI39_1697 or ECIAI39_2352

223. ribose transport via diffusion (extracellular to periplasm) (RIBtex)
   D-Ribose [extracellular space] <-> D-Ribose [periplasm]
   Genes: ECIAI39_0410 or ECIAI39_2218 or ECIAI39_1697 or ECIAI39_2352

224. L-rhamnose transport via diffusion (extracellular to periplasm) (RMNtex)
   L-Rhamnose [extracellular space] <-> L-Rhamnose [periplasm]
   Genes: ECIAI39_2352 or ECIAI39_0410 or ECIAI39_2218 or ECIAI39_1697

225. D-sorbitol transport via diffusion (extracellular to periplasm) (SBTtex)
   D-Sorbitol [extracellular space] <-> D-Sorbitol [periplasm]
   Genes: ECIAI39_0410 or ECIAI39_2218 or ECIAI39_1697 or ECIAI39_2352

226. selenate transport via diffusion (extracellular to periplasm) (SELtex)
   Selenate [extracellular space] <-> Selenate [periplasm]
   Genes: ECIAI39_1697 or ECIAI39_2218 or ECIAI39_2352 or ECIAI39_0410

227. L-serine transport via diffusion (extracellular to periplasm) (SERtex)
   L-Serine [extracellular space] <-> L-Serine [periplasm]
   Genes: ECIAI39_0410 or ECIAI39_2218 or ECIAI39_1697 or ECIAI39_2352

228. shikimate transport via diffusion (extracellular to periplasm) (SKMtex)
   Shikimate [extracellular space] <-> Shikimate [periplasm]
   Genes: ECIAI39_0410 or ECIAI39_2218 or ECIAI39_1697 or ECIAI39_2352

229. selenite transport via diffusion (extracellular to periplasm) (SLNTtex)
   selenite [extracellular space] <-> selenite [periplasm]
   Genes: ECIAI39_1697 or ECIAI39_2218 or ECIAI39_2352 or ECIAI39_0410

230. SO2 transport via diffusion (extracellular to periplasm) (SO2tex)
   sulfur dioxide [extracellular space] <-> sulfur dioxide [periplasm]
   Genes: ECIAI39_0410 or ECIAI39_2218 or ECIAI39_1697 or ECIAI39_2352

231. sulfite transport via diffusion (extracellular to periplasm) (SO3tex)
   Sulfite [extracellular space] <-> Sulfite [periplasm]
   Genes: ECIAI39_0410 or ECIAI39_2218 or ECIAI39_1697 or ECIAI39_2352

232. sulfate transport via diffusion (extracellular to periplasm) (SO4tex)
   Sulfate [extracellular space] <-> Sulfate [periplasm]
   Genes: ECIAI39_0410 or ECIAI39_2218 or ECIAI39_1697 or ECIAI39_2352

233. spermidine transport via diffusion (extracellular to periplasm) (SPMDtex)
   Spermidine [extracellular space] <-> Spermidine [periplasm]
   Genes: ECIAI39_0410 or ECIAI39_2218 or ECIAI39_1697 or ECIAI39_2352

234. succinate transport via diffusion (extracellular to periplasm) (SUCCtex)
   Succinate [extracellular space] <-> Succinate [periplasm]
   Genes: ECIAI39_0410 or ECIAI39_2218 or ECIAI39_1697 or ECIAI39_2352

235. sucrose transport transport via diffusion (extracellular to periplasm) (SUCRtex)
   Sucrose [extracellular space] <-> Sucrose [periplasm]
   Genes: ECIAI39_0410 or ECIAI39_2218 or ECIAI39_1697 or ECIAI39_2352

236. sulfoaceate transport via diffusion (extracellular to periplasm) (SULFACtex)
   sulfoacetate [extracellular space] <-> sulfoacetate [periplasm]
   Genes: ECIAI39_1697 or ECIAI39_2352 or ECIAI39_0410 or ECIAI39_2218

237. D-tartrate transport via diffusion (extracellular to periplasm) (TARTRDtex)
   D-tartrate [extracellular space] <-> D-tartrate [periplasm]
   Genes: ECIAI39_1697 or ECIAI39_2352 or ECIAI39_0410 or ECIAI39_2218

238. Tartrate transport via diffusion (extracellular to periplasm) (TARTRtex)
   L-tartrate [extracellular space] <-> L-tartrate [periplasm]
   Genes: ECIAI39_0410 or ECIAI39_2218 or ECIAI39_1697 or ECIAI39_2352

239. taurine transport via diffusion (extracellular to periplasm) (TAURtex)
   Taurine [extracellular space] <-> Taurine [periplasm]
   Genes: ECIAI39_0410 or ECIAI39_2218 or ECIAI39_1697 or ECIAI39_2352

240. Thiocyanate transport via diffusion (extracellular to periplasm) (TCYNTtex)
   Thiocyanate [extracellular space] <-> Thiocyanate [periplasm]
   Genes: ECIAI39_0410 or ECIAI39_2218 or ECIAI39_1697 or ECIAI39_2352

241. thymidine transport via diffusion (extracellular to periplasm) (THMDtex)
   Thymidine [extracellular space] <-> Thymidine [periplasm]
   Genes: ECIAI39_0410 or ECIAI39_2218 or ECIAI39_1697 or ECIAI39_2352

242. Thiamine transport via diffusion (extracellular to periplasm) (THMtex)
   Thiamin [extracellular space] <-> Thiamin [periplasm]
   Genes: ECIAI39_0410 or ECIAI39_2218 or ECIAI39_1697 or ECIAI39_2352

243. phospho-L-threonine transport via diffusion (extracellular to periplasm) (THRPtex)
   L-Threonine O-3-phosphate [extracellular space] <-> L-Threonine O-3-phosphate [periplasm]
   Genes: ECIAI39_0410 or ECIAI39_2218 or ECIAI39_1697 or ECIAI39_2352

244. L-threonine transport via diffusion (extracellular to periplasm) (THRtex)
   L-Threonine [extracellular space] <-> L-Threonine [periplasm]
   Genes: ECIAI39_0410 or ECIAI39_2218 or ECIAI39_1697 or ECIAI39_2352

245. thymine transport via diffusion (extracellular to periplasm) (THYMtex)
   Thymine [extracellular space] <-> Thymine [periplasm]
   Genes: ECIAI39_2218 or ECIAI39_1697 or ECIAI39_2352 or ECIAI39_0410

246. Trimethylamine N-oxide transport via diffusion (extracellular to periplasm) (TMAOtex)
   Trimethylamine N-oxide [extracellular space] <-> Trimethylamine N-oxide [periplasm]
   Genes: ECIAI39_0410 or ECIAI39_2218 or ECIAI39_1697 or ECIAI39_2352

247. Trimethylamine transport via diffusion (extracellular to periplasm) (TMAtex)
   trimethylamine [extracellular space] <-> trimethylamine [periplasm]
   Genes: ECIAI39_0410 or ECIAI39_2218 or ECIAI39_1697 or ECIAI39_2352

248. trehalose transport via diffusion (extracellular to periplasm) (TREtex)
   Trehalose [extracellular space] <-> Trehalose [periplasm]
   Genes: ECIAI39_0410 or ECIAI39_2218 or ECIAI39_1697 or ECIAI39_2352

249. L-tryptophan transport via diffusion (extracellular to periplasm) (TRPtex)
   L-Tryptophan [extracellular space] <-> L-Tryptophan [periplasm]
   Genes: ECIAI39_0410 or ECIAI39_2218 or ECIAI39_1697 or ECIAI39_2352

250. thiosulfate transport via diffusion (extracellular to periplasm) (TSULtex)
   Thiosulfate [extracellular space] <-> Thiosulfate [periplasm]
   Genes: ECIAI39_0410 or ECIAI39_2218 or ECIAI39_1697 or ECIAI39_2352

251. Tetracycline transport via diffusion (extracellular to periplasm) (TTRCYCtex)
   tetracycline [extracellular space] <-> tetracycline [periplasm]
   Genes: ECIAI39_1697 or ECIAI39_2352 or ECIAI39_2218 or ECIAI39_0410

252. tungstate transport via diffusion (extracellular to periplasm) (TUNGStex)
   tungstate [extracellular space] <-> tungstate [periplasm]
   Genes: ECIAI39_2352 or ECIAI39_1697 or ECIAI39_0410 or ECIAI39_2218

253. tyramine transport via diffusion (extracellular to periplasm) (TYMtex)
   Tyramine [extracellular space] <-> Tyramine [periplasm]
   Genes: ECIAI39_0410 or ECIAI39_2218 or ECIAI39_1697 or ECIAI39_2352

254. phopho-L-tyrosine transport via diffusion (extracellular to periplasm) (TYRPtex)
   Phosphotyrosine [extracellular space] <-> Phosphotyrosine [periplasm]
   Genes: ECIAI39_2352 or ECIAI39_0410 or ECIAI39_2218 or ECIAI39_1697

255. L-tyrosine transport via diffusion (extracellular to periplasm) (TYRtex)
   L-Tyrosine [extracellular space] <-> L-Tyrosine [periplasm]
   Genes: ECIAI39_0410 or ECIAI39_2218 or ECIAI39_1697 or ECIAI39_2352

256. UDP-N-acetyl-D-glucosamine transport via diffusion (extracellular to periplasm) (UACGAMtex)
   UDP-N-acetyl-D-glucosamine [extracellular space] <-> UDP-N-acetyl-D-glucosamine [periplasm]
   Genes: ECIAI39_0410 or ECIAI39_2218 or ECIAI39_1697 or ECIAI39_2352

257. UDP-N-acetyl-D-galactosamine transport via diffusion (extracellular to periplasm) (UDPACGALtex)
   UDP-N-acetyl-D-galactosamine [extracellular space] <-> UDP-N-acetyl-D-galactosamine [periplasm]
   Genes: ECIAI39_0410 or ECIAI39_2218 or ECIAI39_1697 or ECIAI39_2352

258. UDPgalactose transport via diffusion (extracellular to periplasm) (UDPGALtex)
   UDPgalactose [extracellular space] <-> UDPgalactose [periplasm]
   Genes: ECIAI39_0410 or ECIAI39_2218 or ECIAI39_1697 or ECIAI39_2352

259. UDP-D-glucuronate transport via diffusion (extracellular to periplasm) (UDPGLCURtex)
   UDP-D-glucuronate [extracellular space] <-> UDP-D-glucuronate [periplasm]
   Genes: ECIAI39_0410 or ECIAI39_2218 or ECIAI39_1697 or ECIAI39_2352

260. UDPglucose transport via diffusion (extracellular to periplasm) (UDPGtex)
   UDPglucose [extracellular space] <-> UDPglucose [periplasm]
   Genes: ECIAI39_0410 or ECIAI39_2218 or ECIAI39_1697 or ECIAI39_2352

261. UMP transport via diffusion (extracellular to periplasm) (UMPtex)
   UMP [extracellular space] <-> UMP [periplasm]
   Genes: ECIAI39_2218 or ECIAI39_1697 or ECIAI39_2352 or ECIAI39_0410

262. uracil transport via diffusion (extracellular to periplasm) (URAtex)
   Uracil [extracellular space] <-> Uracil [periplasm]
   Genes: ECIAI39_0410 or ECIAI39_2218 or ECIAI39_1697 or ECIAI39_2352

263. Urea transport via diffusion (extracellular to periplasm) (UREAtex)
   Urea [extracellular space] <-> Urea [periplasm]
   Genes: ECIAI39_0410 or ECIAI39_2218 or ECIAI39_1697 or ECIAI39_2352

264. L-valine transport via diffusion (extracellular to periplasm) (VALtex)
   L-Valine [extracellular space] <-> L-Valine [periplasm]
   Genes: ECIAI39_0410 or ECIAI39_2218 or ECIAI39_1697 or ECIAI39_2352

265. xanthine transport via diffusion (extracellular to periplasm) (XANtex)
   Xanthine [extracellular space] <-> Xanthine [periplasm]
   Genes: ECIAI39_0410 or ECIAI39_2218 or ECIAI39_1697 or ECIAI39_2352

266. XMP transport via diffusion (extracellular to periplasm) (XMPtex)
   Xanthosine 5'-phosphate [extracellular space] <-> Xanthosine 5'-phosphate [periplasm]
   Genes: ECIAI39_0410 or ECIAI39_2218 or ECIAI39_1697 or ECIAI39_2352

267. xanthosine transport via diffusion (extracellular to periplasm) (XTSNtex)
   Xanthosine [extracellular space] <-> Xanthosine [periplasm]
   Genes: ECIAI39_0410 or ECIAI39_2218 or ECIAI39_1697 or ECIAI39_2352

268. L-xylulose transport via diffusion (extracellular to periplasm) (XYLUtex)
   L-Xylulose [extracellular space] <-> L-Xylulose [periplasm]
   Genes: ECIAI39_0410 or ECIAI39_2218 or ECIAI39_1697 or ECIAI39_2352

269. D-xylose transport via diffusion (extracellular to periplasm) (XYLtex)
   D-Xylose [extracellular space] <-> D-Xylose [periplasm]
   Genes: ECIAI39_0410 or ECIAI39_2218 or ECIAI39_1697 or ECIAI39_2352

270. zinc (Zn+2) transport via diffusion (extracellular to periplasm) (Zn2tex)
   Zinc [extracellular space] <-> Zinc [periplasm]
   Genes: ECIAI39_0410 or ECIAI39_2218 or ECIAI39_1697 or ECIAI39_2352

271. D-arabinose transport via diffusion (extracellular to periplasm) (DARBtex)
   D-Arabinose [extracellular space] <-> D-Arabinose [periplasm]
   Genes: ECIAI39_0410 or ECIAI39_2218 or ECIAI39_1697 or ECIAI39_2352